One subsystem of bin35.mdl (vicru93/Community-scale-metabolic-modelling-in-AD), a genome-scale metabolic model of an organism or community that the file does not name: 13 reactions and 16 genes.
The model file names no subsystems; reactions are grouped by the subsystem or pathway that their identifiers have in BiGG, VMH, KEGG or MetaCyc, so a group may be only a fragment of its pathway.

1. Phosphatidylserine decarboxylase (n-C14:0), EC 4.1.1.65
   2 H+ + phosphatidylserine ditetradecanoyl -> CO2 + phosphatidylethanolamine ditetradecanoyl  (cytosol)
   Genes: bin35_IDBA_re-assembly_contigs.fa_assembly.RAST.CDS.2385

2. Phosphatidylserine decarboxylase (n-C18:0), EC 4.1.1.65
   2 H+ + phosphatidylserine dioctadecanoyl -> CO2 + phosphatidylethanolamine dioctadecanoyl  (cytosol)
   Genes: bin35_IDBA_re-assembly_contigs.fa_assembly.RAST.CDS.2385

3. Phosphatidylserine decarboxylase (n-C12:0), EC 4.1.1.65
   2 H+ + phosphatidylserine didodecanoyl -> CO2 + phosphatidylethanolamine didodecanoyl  (cytosol)
   Genes: bin35_IDBA_re-assembly_contigs.fa_assembly.RAST.CDS.2385

4. Phosphatidylserine decarboxylase (n-C16:1), EC 4.1.1.65
   2 H+ + phosphatidylserine dihexadec-9-enoyl -> CO2 + phosphatidylethanolamine dihexadec-9enoyl  (cytosol)
   Genes: bin35_IDBA_re-assembly_contigs.fa_assembly.RAST.CDS.2385

5. Phosphatidylserine decarboxylase (n-C16:0), EC 4.1.1.65
   2 H+ + phosphatidylserine dihexadecanoyl -> CO2 + phosphatidylethanolamine dihexadecanoyl  (cytosol)
   Genes: bin35_IDBA_re-assembly_contigs.fa_assembly.RAST.CDS.2385

6. Phosphatidylserine decarboxylase (n-C14:1), EC 4.1.1.65
   2 H+ + phosphatidylserine ditetradec-7-enoyl -> CO2 + phosphatidylethanolamine ditetradec-7-enoyl  (cytosol)
   Genes: bin35_IDBA_re-assembly_contigs.fa_assembly.RAST.CDS.2385

7. Phosphatidylserine decarboxylase (n-C18:1), EC 4.1.1.65
   2 H+ + phosphatidylserine dioctadec-11-enoyl -> CO2 + phosphatidylethanolamine dioctadec-11-enoyl  (cytosol)
   Genes: bin35_IDBA_re-assembly_contigs.fa_assembly.RAST.CDS.2385

8. aldose reductase (acetol)
   NADH + H+ + Acetol <-> NAD + (R)-1,2-Propanediol  (cytosol)
   Genes: bin35_IDBA_re-assembly_contigs.fa_assembly.RAST.CDS.342 and bin35_IDBA_re-assembly_contigs.fa_assembly.RAST.CDS.3494_mRNA and bin35_IDBA_re-assembly_contigs.fa_assembly.RAST.CDS.3494 and bin35_IDBA_re-assembly_contigs.fa_assembly.RAST.CDS.342_mRNA

9. CTP:2,3-bis-O-(geranylgeranyl)-sn-glycerol-1-phosphatecytidylyltransferase, EC 2.7.7.67
   CTP + 2,3-Bis-O-(geranylgeranyl)glycerol 1-phosphate <-> PPi + CDP-2,3-bis-O-(geranylgeranyl)-sn-glycerol  (cytosol)
   Genes: bin35_IDBA_re-assembly_contigs.fa_assembly.RAST.CDS.2611 and bin35_IDBA_re-assembly_contigs.fa_assembly.RAST.CDS.2611_mRNA

10. CDP-2,3-bis-O-(geranylgeranyl)-sn-glycerol:L-serine 2,3-bis-O-(geranylgeranyl)-sn-glycerol phosphotransferase, EC 2.7.8.38
   L-Serine + CDP-2,3-bis-O-(geranylgeranyl)-sn-glycerol -> CMP + H+ + (2S,8S,12E,16E,20E)-2-azaniumyl-13,17,21,25-tetramethyl-5-oxido-8-{[(2E,6E,10E)-3,7,11,15-tetramethylhexadeca-2,6,10,14-tetraen-1-yl]oxy}-4,6,10-trioxa-5-phosphahexacosa-12,16,20,24-tetraen-1-oate 5-oxide  (cytosol)
   Genes: bin35_IDBA_re-assembly_contigs.fa_assembly.RAST.CDS.2386

11. sn-Glycerol-1-phosphate:NADP 2-oxidoreductase, EC 1.1.1.261
   NADP + DL-Glyceryl 1-phosphate <-> NADPH + H+ + Glycerone-phosphate  (cytosol)
   Genes: bin35_IDBA_re-assembly_contigs.fa_assembly.RAST.CDS.2374_mRNA and bin35_IDBA_re-assembly_contigs.fa_assembly.RAST.CDS.2374

12. 2,3-bis-(O-phytany)l-sn-glycerol 1-phosphate:NAD+ oxidoreductase, EC 1.3.1.101
   8 NADH + 8 H+ + 2,3-Bis-O-(geranylgeranyl)glycerol 1-phosphate -> 8 NAD + (2S)-2,3-bis{[(3R,7R,11R)-3,7,11,15-tetramethylhexadecyl]oxy}propyl phosphate  (cytosol)
   Genes: bin35_IDBA_re-assembly_contigs.fa_assembly.RAST.CDS.2561_mRNA and bin35_IDBA_re-assembly_contigs.fa_assembly.RAST.CDS.1118 and bin35_IDBA_re-assembly_contigs.fa_assembly.RAST.CDS.2226_mRNA and bin35_IDBA_re-assembly_contigs.fa_assembly.RAST.CDS.1118_mRNA and bin35_IDBA_re-assembly_contigs.fa_assembly.RAST.CDS.2226 and bin35_IDBA_re-assembly_contigs.fa_assembly.RAST.CDS.2561

13. 2,3-bis-(O-phytany)l-sn-glycerol 1-phosphate:NADP+ oxidoreductase
   8 NADPH + 8 H+ + 2,3-Bis-O-(geranylgeranyl)glycerol 1-phosphate -> 8 NADP + (2S)-2,3-bis{[(3R,7R,11R)-3,7,11,15-tetramethylhexadecyl]oxy}propyl phosphate  (cytosol)
   Genes: bin35_IDBA_re-assembly_contigs.fa_assembly.RAST.CDS.2561_mRNA and bin35_IDBA_re-assembly_contigs.fa_assembly.RAST.CDS.1118 and bin35_IDBA_re-assembly_contigs.fa_assembly.RAST.CDS.2226_mRNA and bin35_IDBA_re-assembly_contigs.fa_assembly.RAST.CDS.1118_mRNA and bin35_IDBA_re-assembly_contigs.fa_assembly.RAST.CDS.2226 and bin35_IDBA_re-assembly_contigs.fa_assembly.RAST.CDS.2561

Subsystem: Glycerophospholipid metabolism